Galactose metabolism in Sphingomonas sp. Leaf34
Subsystem of Sphingomonas_sp__Leaf34_SEED_model (roschlec/phdproject), a genome-scale metabolic model of Sphingomonas sp. Leaf34. It holds 8 reactions and 10 genes.
The model file names no subsystems; reactions are grouped by the subsystem or pathway that their identifiers have in BiGG, VMH, KEGG or MetaCyc, so a group may be only a fragment of its pathway.

- UDP-glucose ⇌ UDP-galactose in the cytosol_0. UDPglucose 4-epimerase (EC 5.1.3.2), encoded by fig|1736216.4.peg.2885 or fig|1736216.4.peg.776 or fig|1736216.4.peg.3240.
- ATP + 2-Dehydro-3-deoxy-D-galactonate ⇌ ADP + H+ + 2-Dehydro-3-deoxy-D-galactonate 6-phosphate in the cytosol_0. ATP:2-dehydro-3-deoxy-galactonokinase (EC 2.7.1.178, 2.7.1.58), encoded by fig|1736216.4.peg.3054.
- 2-Dehydro-3-deoxy-D-galactonate 6-phosphate ⇌ Pyruvate + Glyceraldehyde3-phosphate in the cytosol_0. 2 dehydro 3 deoxy D galactonate 6 phosphate D glyceraldehyde 3 phosphate lyase pyruvate forming (EC 4.1.2.21, 4.1.2.55), encoded by fig|1736216.4.peg.3055 or (fig|1736216.4.peg.124 or fig|1736216.4.peg.2321).
- H2O + Stachyose → Galactose + Melitose in the cytosol_0. a-galactosidase (stachyose) (EC 3.2.1.22), encoded by fig|1736216.4.peg.1748.
- H2O + Melibiose ⇌ D-Glucose + Galactose in the cytosol_0. melibiose galactohydrolase (EC 3.2.1.22), encoded by fig|1736216.4.peg.1748.
- H2O + Melitose → Sucrose + Galactose in the cytosol_0. Raffinose galactohydrolase (EC 3.2.1.22), encoded by fig|1736216.4.peg.1748.
- H2O + Sucrose → D-Glucose + D-Fructose in the cytosol_0. sucrose glucohydrolase (EC 3.2.1.10, 3.2.1.20, 3.2.1.48), encoded by fig|1736216.4.peg.1388 or fig|1736216.4.peg.678.
- H2O + Manninotriose → Galactose + Melibiose in the cytosol_0. rxn03838 (EC 3.2.1.22), encoded by fig|1736216.4.peg.1748.